AGORA2 Escherichia coli KTE102: Primary amine metabolism
Organism: Escherichia coli KTE102
3 reactions and 4 genes.

1. Octopamine hydro-lyase (deaminating)
   p-Hydroxyphenylethanolamine ⇌ (4-hydroxyphenyl)acetaldehyde + Ammonium  (cytosol)
   Genes: WP_016244886.1 or A1WO_RS04945

2. NADH:trimethylamine-N-oxide oxidoreductase, irreversible
   FAD + H2O + trimethylamine → FADH2 + H+ + Trimethylamine N-oxide  (cytosol)
   Genes: A1WO_RS06840 or A1WO_RS11310

3. NADH:trimethylamine-N-oxide oxidorductase, irreversible
   2 H+ + NADH + Trimethylamine N-oxide → H2O + NAD+ + trimethylamine  (cytosol)
   Genes: A1WO_RS11310 or A1WO_RS06840